One subsystem of AGORA2 Mycobacterium abscessus 9808, a genome-scale metabolic model of Mycobacterium abscessus 9808, version 2.01: 11 reactions and 12 genes.
Reactions are grouped by the subsystem they have in other AGORA2 strains.

- L-Aspartate 4-semialdehyde + Pyruvate <=> 4-hydroxy-tetrahydrodipicolinate + H2O + H+ in the cytoplasm. 4-hydroxy-tetrahydrodipicolinate synthase, encoded by 1246644.3.1889.peg or 1246644.3.4669.peg.
- 4-hydroxy-tetrahydrodipicolinate + H+ + NADH <=> H2O + NAD+ + 2,3,4,5-Tetrahydrodipicolinate in the cytoplasm. 4-hydroxy-tetrahydrodipicolinate reductase, encoded by 1246644.3.4680.peg.
- H2O + Succinyl-CoA + 2,3,4,5-Tetrahydrodipicolinate => CoA + N-Succinyl-2-L-amino-6-oxoheptanedioate in the cytoplasm. tetrahydrodipicolinate succinylase (EC 2.3.1.117), encoded by 1246644.3.2171.peg.
- 2-Oxoglutarate + N-Succinyl-LL-2,6-diaminoheptanedioate <=> L-glutamate + N-Succinyl-2-L-amino-6-oxoheptanedioate in the cytoplasm. succinyldiaminopimelate transaminase (EC 2.6.1.17), encoded by 1246644.3.2164_9.peg.
- 2-Oxoglutarate + N6-Acetyl-LL-2,6-diaminoheptanedioate <=> N Acetyl L 2 amino 6 oxopimelate + L-glutamate in the cytoplasm. Acetyl-L,L-diaminopimelate aminotransferase (EC 2.6.1.-), encoded by 1246644.3.588.peg.
- H2O + N6-Acetyl-LL-2,6-diaminoheptanedioate <=> LL-2,6-Diaminoheptanedioate + Acetate in the cytoplasm. N-acetyl-L,L-diaminopimelate deacetylase (EC 3.5.1.47), encoded by 1246644.3.4626_17.peg.
- LL-2,6-Diaminoheptanedioate <=> meso-2,6-Diaminoheptanedioate in the cytoplasm. diaminopimelate epimerase (EC 5.1.1.7), encoded by D498_RS0123745.
- L-lysine + O2 => 5-Aminopentanamide + CO2 + H2O in the cytoplasm. L-Lysine:oxygen 2-oxidoreductase (decarboxylating), encoded by D498_RS0108860.
- 5-Aminopentanamide + H2O => 5-Aminopentanoate + Ammonium in the cytoplasm. 5-Aminopentanamide amidohydrolase (EC 3.5.1.30), encoded by D498_RS0108865.
- H+ + L-lysine => 1,5-Diaminopentane + CO2 in the cytoplasm. lysine decarboxylase (EC 4.1.1.18), encoded by D498_RS0117195.
- H2O + N-Succinyl-LL-2,6-diaminoheptanedioate => LL-2,6-Diaminoheptanedioate + Succinate in the cytoplasm. succinyl-diaminopimelate desuccinylase (EC 3.5.1.18), encoded by 1246644.3.2172.peg.

Subsystem: Lysine metabolism